Path2Models BMID000000141119: Butanoate metabolism
Organism: Geobacillus sp. (strain Y412MC52)
28 reactions and 62 genes.
The model assigns no subsystems; reactions are grouped by the KEGG pathway of their KEGG reaction, so a group may be only a fragment of its pathway. Arrows are two-way because the pipeline did not curate directions.

reaction | equation | compartment | EC | gene rule | PMID
Acetyl-CoA:acetyl-CoA C-acetyltransferase | CoA + acetoacetyl-CoA(4-) ⇌ 2 acetyl-CoA(4-) | intracellular | 2.3.1.16, 2.3.1.9 | GYMC52_1412 or GYMC52_1626 or GYMC52_3485 | -
(S)-3-hydroxy-3-methylglutaryl-CoA acetoacetate-lyase (acetyl-CoA-forming) | acetoacetate + acetyl-CoA(4-) ⇌ (3S)-3-hydroxy-3-methylglutaryl-CoA(5-) | intracellular | 4.1.3.4 | GYMC52_1569 or GYMC52_3622 or MetaCyc_GH52_1646_MONOMER | -
Acetyl-CoA:formate C-acetyltransferase | CoA + pyruvate ⇌ acetyl-CoA(4-) + formate | intracellular | 1.97.1.4, 2.3.1.54 | GYMC52_0639 or GYMC52_0640 or GYMC52_0641 or GYMC52_0958 or GYMC52_0959 or GYMC52_0960 or GYMC52_0961 or GYMC52_1982 or GYMC52_1983 or GYMC52_2401 or GYMC52_3348 or GYMC52_3349 or GYMC52_3350 | -
pyruvate:ferredoxin 2-oxidoreductase (CoA-acetylating) | H(+) + CO(2) + reduced ferredoxin + acetyl-CoA(4-) ⇌ CoA + oxidized ferredoxin + pyruvate | intracellular | 1.2.7.-, 1.2.7.1 | GYMC52_0639 or GYMC52_0640 or GYMC52_0641 or GYMC52_0958 or GYMC52_0959 or GYMC52_0960 or GYMC52_0961 or GYMC52_1982 or GYMC52_1983 or GYMC52_2401 or GYMC52_3348 or GYMC52_3349 or GYMC52_3350 or MetaCyc_GH52_1290_MONOMER | -
pyruvate:pyruvate acetaldehydetransferase (decarboxylating) | H(+) + 2 pyruvate ⇌ CO(2) + 2-acetyllactate | intracellular | 2.2.1.6, 4.1.3.18 | GYMC52_0374 or GYMC52_2697 or GYMC52_2698 or MetaCyc_GH52_2791_MONOMER or MetaCyc_GH52_2792_MONOMER | -
Glutaconyl-1-CoA carboxy-lyase | H(+) + trans-glutaconyl-CoA ⇌ CO(2) + crotonoyl-CoA(4-) | intracellular | 1.3.8.6, 4.1.1.70 | - | -
(S)-3-Hydroxybutanoyl-CoA hydro-lyase | H2O + crotonoyl-CoA(4-) ⇌ (S)-3-hydroxybutanoyl-CoA(4-) | intracellular | 4.2.1.-, 4.2.1.116, 4.2.1.17, 4.2.1.55 | GYMC52_1994 or GYMC52_2723 or GYMC52_1408 or MetaCyc_GH52_1081_MONOMER or MetaCyc_GH52_1484_MONOMER or MetaCyc_GH52_1647_MONOMER or MetaCyc_GH52_1727_MONOMER or MetaCyc_GH52_1969_MONOMER or MetaCyc_GH52_2047_MONOMER or MetaCyc_GH52_2082_MONOMER or MetaCyc_GH52_2083_MONOMER or MetaCyc_GH52_2817_MONOMER or MetaCyc_GH52_2909_MONOMER | -
(S)-3-Hydroxybutanoyl-CoA:NAD+ oxidoreductase | H(+) + NADH(2-) + acetoacetyl-CoA(4-) ⇌ (S)-3-hydroxybutanoyl-CoA(4-) + NAD(+) | intracellular | 1.1.1.157, 1.1.1.211, 1.1.1.35 | GYMC52_3113 or GYMC52_1234 or GYMC52_1407 or GYMC52_1991 or GYMC52_3484 | -
(S)-3-Hydroxybutanoyl-CoA:NADP+ oxidoreductase | H(+) + acetoacetyl-CoA(4-) + NADPH ⇌ (S)-3-hydroxybutanoyl-CoA(4-) + NADP(+) | intracellular | 1.1.1.157, 1.1.1.35 | GYMC52_1234 or GYMC52_1407 or GYMC52_1991 or GYMC52_3484 or GYMC52_3113 | -
R03545 | H(+) + butanal + NADPH ⇌ butan-1-ol + NADP(+) | intracellular | 1.1.1.- | GYMC52_3029 | -
R03544 | H(+) + NADH(2-) + butanal ⇌ butan-1-ol + NAD(+) | intracellular | 1.1.1.- | GYMC52_3029 | -
(R)-3-Hydroxybutanoate:NAD+ oxidoreductase | (R)-3-hydroxybutanoate + NAD(+) ⇌ H(+) + NADH(2-) + acetoacetate | intracellular | 1.1.1.30 | GYMC52_1946 or MetaCyc_GH52_2035_MONOMER | -
Acetoacetate:CoA ligase (AMP-forming) | diphosphate(3-) + acetoacetyl-CoA(4-) + AMP ⇌ CoA + acetoacetate + ATP | intracellular | 6.2.1.16 | GYMC52_1405 | -
butanal:NAD+ oxidoreductase (CoA-acylating) | H(+) + NADH(2-) + butanoyl-CoA ⇌ butanal + CoA + NAD(+) | intracellular | 1.2.1.10, 1.2.1.57 | GYMC52_1425 | -
Butanoyl-CoA:(acceptor) 2,3-oxidoreductase | H(+) + NADH(2-) + crotonoyl-CoA(4-) ⇌ butanoyl-CoA + NAD(+) | intracellular | 1.3.1.44, 1.3.8.1, 1.3.99.2 | GYMC52_0928 or GYMC52_2816 | -
Butanoyl-CoA:oxygen 2-oxidoreductase | H(+) + crotonoyl-CoA(4-) + FADH2 ⇌ H(+) + butanoyl-CoA + FAD | intracellular | 1.3.3.6, 1.3.8.1, 1.3.8.7, 1.3.99.-, 1.3.99.2, 1.3.99.3 | GYMC52_0928 or GYMC52_2816 | -
butanoyl-CoA:phosphate butanoyltransferase | CoA + butanoyl phosphate(2-) ⇌ butanoyl-CoA + phosphate | intracellular | 2.3.1.19 | GYMC52_2404 or MetaCyc_GH52_2498_MONOMER | -
Butanoyl-CoA:acetate CoA-transferase | acetyl-CoA(4-) + butyrate ⇌ butanoyl-CoA + acetate | intracellular | 2.8.3.8 | - | -
acetyl-CoA: 4-hydroxybutanoate CoA transferase | acetyl-CoA(4-) + 4-hydroxybutyrate ⇌ 4-hydroxybutyryl-CoA(4-) + acetate | intracellular | 2.8.3.- | - | -
4-hydroxybutanoyl-CoA hydro-lyase | H2O + vinylacetyl-CoA(4-) ⇌ 4-hydroxybutyryl-CoA(4-) | intracellular | 4.2.1.120 | MetaCyc_GH52_3252_MONOMER | -
4-Hydroxybutanoate:NAD+ oxidoreductase | H(+) + NADH(2-) + 4-oxobutanoate ⇌ 4-hydroxybutyrate + NAD(+) | intracellular | 1.1.1.61 | MetaCyc_GH52_1900_MONOMER | -
(3R)-3-Hydroxybutanoyl-CoA hydro-lyase | H2O + crotonoyl-CoA(4-) ⇌ (R)-3-hydroxybutanoyl-CoA(4-) | intracellular | 1.1.1.36, 4.2.1.55 | GYMC52_1408 | -
Vinylacetyl-CoA delta3-delta2-isomerase | crotonoyl-CoA(4-) ⇌ vinylacetyl-CoA(4-) | intracellular | 5.3.3.3 | MetaCyc_GH52_3252_MONOMER | -
4-aminobutyrate transaminase (pyruvate dependent) | 4-oxobutanoate + L-alanine zwitterion ⇌ 4-aminobutanoate + pyruvate | intracellular | 2.6.1.-, 2.6.1.96 | GYMC52_1884 or GYMC52_1885 | -
4-aminobutanoate:2-oxoglutarate aminotransferase | 4-oxobutanoate + L-glutamate ⇌ 4-aminobutanoate + 2-oxoglutarate | intracellular | 2.6.1.19 | GYMC52_1884 or GYMC52_1885 or MetaCyc_GH52_1974_MONOMER | -
ATP:butanoate 1-phosphotransferase | ATP + butyrate ⇌ butanoyl phosphate(2-) + ADP | intracellular | 2.7.2.7 | GYMC52_2402 or MetaCyc_GH52_2496_MONOMER | -
Succinate:ubiquinone oxidoreductase | succinate(2-) + Ubiquinone ⇌ Ubiquinol + fumarate(2-) | intracellular | 1.3.5.1 | GYMC52_2707 or GYMC52_2708 or GYMC52_2709 | -
R03937 | 4 H(+) + H2O + trans-glutaconyl-CoA ⇌ 3 H(+) + 2-Hydroxyglutaryl-CoA | intracellular | 4.2.1.- | - | -

Genes: GYMC52_3113, GYMC52_1234, GYMC52_1407, GYMC52_1991, GYMC52_3484, GYMC52_1994, GYMC52_2723, GYMC52_1408, MetaCyc_GH52_1081_MONOMER, MetaCyc_GH52_1484_MONOMER, MetaCyc_GH52_1647_MONOMER, MetaCyc_GH52_1727_MONOMER, MetaCyc_GH52_1969_MONOMER, MetaCyc_GH52_2047_MONOMER, MetaCyc_GH52_2082_MONOMER, MetaCyc_GH52_2083_MONOMER, MetaCyc_GH52_2817_MONOMER, MetaCyc_GH52_2909_MONOMER, GYMC52_0928, GYMC52_2816, GYMC52_1412, GYMC52_1626, GYMC52_3485, GYMC52_1569, GYMC52_3622, MetaCyc_GH52_1646_MONOMER, GYMC52_1946, MetaCyc_GH52_2035_MONOMER, GYMC52_1884, GYMC52_1885, MetaCyc_GH52_1974_MONOMER, GYMC52_0374, GYMC52_2697, GYMC52_2698, MetaCyc_GH52_2791_MONOMER, MetaCyc_GH52_2792_MONOMER, GYMC52_1405, GYMC52_2404, MetaCyc_GH52_2498_MONOMER, GYMC52_1425, GYMC52_3029, GYMC52_2402, MetaCyc_GH52_2496_MONOMER, GYMC52_0639, GYMC52_0640, GYMC52_0641, GYMC52_0958, GYMC52_0959, GYMC52_0960, GYMC52_0961, GYMC52_1982, GYMC52_1983, GYMC52_2401, GYMC52_3348, GYMC52_3349, GYMC52_3350, MetaCyc_GH52_1290_MONOMER, GYMC52_2707, GYMC52_2708, GYMC52_2709, MetaCyc_GH52_3252_MONOMER, MetaCyc_GH52_1900_MONOMER